Folate biosynthesis - Agarivorans sp. Z349TD_7
KEGG pathway agaz00790
Organism: Agarivorans sp. Z349TD_7 (Prokaryotes > Bacteria > other Gammaproteobacteria > Agarivorans)
Genes are placed on KEGG's reference pathway by orthology. The organism may not use every step.
Only part of this genome's gene assignments is listed here.
Class: Metabolism > Metabolism of cofactors and vitamins

[Reactions]
  GTP => 2,5-Diamino-6-(5-phospho-D-ribosylamino)pyrimidin-4(3H)-one. GTP + 4 H2O <=> Formate + 2,5-Diamino-6-(5-phospho-D-ribosylamino)pyrimidin-4(3H)-one + 2 Orthophosphate (R00425, EC 3.5.4.25). Catalysed by 3,4-dihydroxy 2-butanone 4-phosphate synthase / GTP cyclohydrolase II: ribBA (ACRRSZ_14835).
  7-Carboxy-7-carbaguanine => 7-Cyano-7-carbaguanine. 2 ATP + Ammonia + 7-Carboxy-7-carbaguanine <=> 2 AMP + 2 Diphosphate + 7-Cyano-7-carbaguanine (R09978, EC 6.3.4.20). Catalysed by 7-cyano-7-deazaguanine synthase: queC (ACRRSZ_21070).
  Chorismate => 4-Amino-4-deoxychorismate. Chorismate + L-Glutamine <=> 4-Amino-4-deoxychorismate + L-Glutamate (R01716, EC 2.6.1.85). Catalysed by para-aminobenzoate synthetase component I: pabB (ACRRSZ_18365).
